1196172.3 (emmamglass/PATHGENN): Starch and sucrose metabolism
Organism: Listeria monocytogenes serotype 4b str. 02-1289
14 reactions and 28 genes.
The model file names no subsystems; reactions are grouped by the subsystem or pathway that their identifiers have in BiGG, VMH, KEGG or MetaCyc, so a group may be only a fragment of its pathway.
The model names genes by KEGG entries, such as cay:CEA_G2898. These are probably homologs, not this organism's own genes.

1. R06088 (rxn28256_c), EC 3.2.1.20, 3.2.1.26, 3.2.1.48
   H2O + Sucrose <=> FRUCTOSE + ALPHA-D-GLUCOSE  (cytosol)
   Genes: cay:CEA_G2898 or lmf:LMOf2365_0194 or saca:FFV09_16835 or fln:FLA_4894 or hba:Hbal_2466

2. maltose glucohydrolase (rxn32595_c), EC 3.2.1.20
   Maltose + H2O <=> 2 ALPHA-D-GLUCOSE  (cytosol)
   Genes: cay:CEA_G2898 or lmf:LMOf2365_0194 or saca:FFV09_16835 or fln:FLA_4894 or hba:Hbal_2466

3. Isomaltose 6-alpha-D-glucanohydrolase (rxn15233_c), EC 3.2.1.10
   Brachiose + H2O <=> beta-D-Glucose + ALPHA-D-GLUCOSE  (cytosol)
   Genes: lmf:LMOf2365_0195 or lmf:LMOf2365_0270

4. Cellobiose Glucohydrolase (rxn33580_c), EC 3.2.1.21
   CELB + H2O <=> 2 beta-D-Glucose  (cytosol)
   Genes: lmf:LMOf2365_1753 or noa:BKM31_32915 or now:GBF35_11770 or lmf:LMOf2365_2772 or lmf:LMOf2365_0388

5. Cellobiose:Phosphate Alpha-D-Glucosyltransferase (rxn15098_c), EC 2.4.1.20
   Glucose-1-phosphate + beta-D-Glucose => beta-Cellobiose + Phosphate  (cytosol)
   Genes: ial:IALB_1177

6. Alpha,Alpha-Trehalose-6-Phosphate Phosphoglucohydrolase (rxn15073_c), EC 3.2.1.122
   Trehalose 6-phosphate + H2O <=> ALPHA-D-GLUCOSE + 6-O-phosphonato-alpha-D-glucopyranose  (cytosol)
   Genes: lmf:LMOf2365_0879 or lmf:LMOf2365_1271

7. Maltose:phosphate 1-beta-D-glucosyltransferase (rxn15222_c), EC 2.4.1.8
   beta-D-Glucose 1-phosphate + ALPHA-D-GLUCOSE => Phosphate + Maltose  (cytosol)
   Genes: lmf:LMOf2365_2155

8. Protein-N(pai)-phosphohistidine:sugar N(pai)-phosphotransferase (rxn15449_c), EC 2.7.1.69
   Maltose + Protein N-pros-phosphohistidine <=> maltose-6-phosphate + Protein histidine  (cytosol)
   Genes: lmn:LM5578_1099

9. R06212 (rxn15604_c), EC 2.7.1.69
   Sucrose + Protein N-pros-phosphohistidine <=> 6-Phosphosucrose + Protein histidine  (cytosol)
   Genes: cpat:CLPA_c29830 or lmf:LMOf2365_1681 or rum:CK1_30570

10. rxn11965 (rxn11965_c), EC 2.7.1.69
   TRHL + Protein N-pros-phosphohistidine <=> Trehalose 6-phosphate + Protein histidine  (cytosol)
   Genes: lmn:LM5578_1099 or lmf:LMOf2365_1272

11. Hexokinase (rxn38344_c), EC 2.7.1.1, 2.7.1.4
   ATP + FRUCTOSE <=> ADP + H+ + 6-O-phosphonato-beta-D-fructofuranose  (cytosol)
   Genes: lmf:LMOf2365_0829

12. D-Glucoside glucohydrolase (rxn06403_c), EC 3.2.1.21
   D-Glucoside + H2O <=> ROH + D-Glucose  (cytosol)
   Genes: lmf:LMOf2365_1753 or noa:BKM31_32915 or now:GBF35_11770 or lmf:LMOf2365_2772 or lmf:LMOf2365_0388

13. beta-D-Glucose 1-phosphate 1,6-phosphomutase (rxn01967_c), EC 5.4.2.6
   beta-D-Glucose 1-phosphate <=> beta-D-Glucose 6-phosphate  (cytosol)
   Genes: csh:Closa_0870 or agw:QT03_C0001G1306 or lmt:LMRG_01867 or rhoz:GXP67_35640

14. Sucrose:Phosphate Alpha-D-Glucosyltransferase (rxn00577_c), EC 2.4.1.7
   Phosphate + Sucrose <=> D-Fructose + Glucose-1-phosphate  (cytosol)
   Genes: lmf:LMOf2365_0271 or dori:FH5T_18340

Genes: cay:CEA_G2898, lmf:LMOf2365_0194, saca:FFV09_16835, fln:FLA_4894, hba:Hbal_2466, lmf:LMOf2365_0195, lmf:LMOf2365_0270, lmf:LMOf2365_1753, noa:BKM31_32915, now:GBF35_11770, lmf:LMOf2365_2772, lmf:LMOf2365_0388, lmf:LMOf2365_0879, lmf:LMOf2365_1271, csh:Closa_0870, agw:QT03_C0001G1306, lmt:LMRG_01867, rhoz:GXP67_35640, lmf:LMOf2365_0829, lmf:LMOf2365_2155, ial:IALB_1177, cpat:CLPA_c29830, lmf:LMOf2365_1681, rum:CK1_30570, lmn:LM5578_1099, lmf:LMOf2365_1272, lmf:LMOf2365_0271, dori:FH5T_18340